ABC transporters - Thermosipho sp. 1063
KEGG pathway thp02010
Organism: Thermosipho sp. 1063 (Prokaryotes > Bacteria > Thermotogota > Thermosipho)
Genes are placed on KEGG's reference pathway by orthology. The organism may not use every step.
Class: Environmental Information Processing > Membrane transport

Interactions and regulation (reference wiring, genes placed by orthology)
Orthophosphate is linked to the complex of pstB + BG95_00695 [pstA] + BG95_00700 [pstC] + BG95_00705 [pstS] (relation type not given).
Spermidine/Putrescine is linked to the complex of BG95_06315 [potA] + BG95_06310 [potB] + BG95_06305 [potC] + BG95_06320 [potD] (relation type not given).
Thiamine is linked to the complex of BG95_00465 [thiP] + BG95_00460 [thiB] (relation type not given).
L-Arginine/L-Lysine/L-Histidine is linked to the complex of BG95_03110 [artP] + BG95_03105 [artQ] + BG95_03100 [artR] (relation type not given).
Lipopolysaccharide is linked to BG95_04380 [lptB] (relation type not given).
Maltose/Maltodextrin is linked to the complex of BG95_06615 [msmX]/BG95_09140 [msmX] + BG95_03410 [malG] + BG95_03415 [malF] + BG95_03420 [malE] (relation type not given).
Galactose oligosaccharide/Cyclomaltodextrin/Maltodextrin is linked to BG95_06615 [msmX]/BG95_09140 [msmX] (relation type not given).
Melibiose/Raffinose/Isomaltotriose is linked to BG95_06615 [msmX]/BG95_09140 [msmX] (relation type not given).
Mannitol/D-Sorbitol is linked to BG95_06615 [msmX]/BG95_09140 [msmX] (relation type not given).
Sucrose/Maltose/alpha,alpha-Trehalose is linked to BG95_06615 [msmX]/BG95_09140 [msmX] (relation type not given).
alpha,alpha-Trehalose/Maltose is linked to the complex of BG95_00650 [thuG] + BG95_00655 [thuF] + BG95_00660 [thuE] (relation type not given).
Cellobiose is linked to BG95_06615 [msmX]/BG95_09140 [msmX] (relation type not given).
alpha-1,5-L-Arabinobiose/alpha-1,5-L-Arabinotriose/alpha-1,5-L-Arabinotetraose is linked to BG95_06615 [msmX]/BG95_09140 [msmX] (relation type not given).
Chitobiose is linked to BG95_06615 [msmX]/BG95_09140 [msmX] (relation type not given).
D-Glucose/D-Mannose is linked to the complex of BG95_06615 [msmX]/BG95_09140 [msmX] + BG95_04950 [gtsC] + BG95_04955 [gtsB] + BG95_04960 [gtsA] (relation type not given).
Adenosine/Inosine/Uridine is linked to the complex of BG95_01205 [bmpA]/BG95_08825 [bmpA] + BG95_01220 [nupC] + BG95_01210 [nupA] + BG95_01215 [nupB] (relation type not given).
Zinc cation is linked to the complex of BG95_02945 [znuC] + BG95_02950 [znuB] + BG95_02940 [znuA] (relation type not given).
AI-2/D-Ribose/D-Xylose is linked to the complex of BG95_03510 [rbsA] + BG95_03505 [rbsC] + BG95_03500 [rbsB] (relation type not given).
Biotin is linked to BG95_08350 [bioY] (relation type not given).
Biotin is linked to the complex of BG95_00735 [ecfT] + BG95_01040 [ecfA1] + BG95_08350 [bioY] + BG95_00195 [ecfA2] (relation type not given).
sn-Glycerol 3-phosphate is linked to the complex of BG95_04670 [ugpE] + BG95_04665 [ugpA] + BG95_04660 [ugpB] (relation type not given).

Genes
BG95_00460: ABC transporter substrate-binding protein [K02064]
BG95_00465: ABC transporter permease [K02063]
BG95_06320: spermidine/putrescine ABC transporter substrate-binding protein [K11069]
BG95_06305: spermidine/putrescine ABC transporter permease [K11070]
BG95_06310: spermidine/putrescine ABC transporter permease [K11071]
BG95_06315: spermidine/putrescine ABC transporter ATP-binding protein [K11072; EC 7.6.2.11]
BG95_03420: sugar ABC transporter substrate-binding protein [K10108]
BG95_03415: maltose ABC transporter permease [K10109]
BG95_03410: ABC transporter permease [K10110]
BG95_06615: glycerol-3-phosphate ABC transporter ATP-binding protein [K10112; EC 7.5.2.-]
BG95_09140: glycerol-3-phosphate ABC transporter ATP-binding protein [K10112; EC 7.5.2.-]
BG95_00660: ABC transporter substrate-binding protein [K10236]
BG95_00655: ABC transporter permease [K10237]
BG95_00650: sugar ABC transporter permease [K10238]
BG95_01205: membrane protein [K07335]
BG95_08825: membrane protein [K07335]
BG95_01215: sugar ABC transporter permease [K23535]
BG95_01220: branched-chain amino acid ABC transporter permease [K23536]
BG95_01210: heme ABC transporter ATP-binding protein [K23537]
BG95_04960: ABC transporter substrate-binding protein [K17315]
BG95_04955: sugar ABC transporter permease [K17316]
BG95_04950: ABC transporter permease [K17317]
BG95_03500: D-ribose transporter subunit RbsB [K10439]
BG95_03505: ribose ABC transporter permease [K10440]
BG95_03510: D-ribose transporter ATP-binding protein [K10441; EC 7.5.2.7]
BG95_03515: ribose pyranase [K06726; EC 5.4.99.62]
BG95_04660: glycerol-3-phosphate ABC transporter substrate-binding protein [K05813]
BG95_04665: glycerol-3-phosphate ABC transporter permease [K05814]
BG95_04670: glycerol-3-phosphate ABC transporter permease [K05815]
BG95_00705: phosphate ABC transporter substrate-binding protein [K02040]
BG95_00700: phosphate ABC transporter permease [K02037]
BG95_00695: phosphate ABC transporter permease [K02038]
pstB (BG95_00690): phosphate ABC transporter ATP-binding protein [K02036; EC 7.3.2.1]
BG95_03110: amino acid ABC transporter substrate-binding protein [K23059]
BG95_03105: nickel transporter [K17077]
BG95_03100: amino acid ABC transporter ATPase [K23060; EC 7.4.2.1]
BG95_02940: metal ABC transporter substrate-binding protein [K09815]
BG95_02950: metal ABC transporter permease [K09816]
BG95_02945: metal ABC transporter ATP-binding protein [K09817; EC 7.2.2.20]
BG95_08350: biotin transporter BioY [K03523]
BG95_00735: cobalt transporter [K16785]
BG95_01040: ABC transporter [K16786; EC 7.-.-.-]
BG95_00195: ABC transporter ATP-binding protein [K16787; EC 7.-.-.-]
BG95_04380: ABC transporter [K06861; EC 7.5.2.5]
BG95_01815: multidrug ABC transporter ATPase [K18889]
BG95_07655: ABC transporter ATP-binding protein [K18890]
BG95_01860: multidrug ABC transporter ATP-binding protein [K18887]
BG95_01855: multidrug ABC transporter ATP-binding protein [K18888]
